Path2Models BMID000000142760: Fatty acid biosynthesis
Organism: Mycobacterium massiliense str. GO 06
47 reactions and 21 genes.
The model assigns no subsystems; reactions are grouped by the KEGG pathway of their KEGG reaction, so a group may be only a fragment of its pathway. Arrows are two-way because the pipeline did not curate directions.

1. Hexadecanoyl-[acyl-carrier protein]:malonyl-CoA C-acyltransferase(decarboxylating, oxoacyl- and enoyl-reducing), EC 1.3.1.9, 2.3.1.86
   H(+) + NADH(2-) + trans-Hexadec-2-enoyl-[acp] <=> NAD(+) + palmitoyl-[acyl-carrier protein]  (intracellular)
   Genes: MYCMA_2224 or MYCMA_0826

2. R07762, EC 2.3.1.179, 2.3.1.199, 2.3.1.41
   CO(2) + 3-Oxostearoyl-[acp] + holo-[acyl-carrier protein] <=> carboxyacetyl-[acyl-carrier protein] + palmitoyl-[acyl-carrier protein]  (intracellular)
   Genes: MYCMA_1062 or MYCMA_1063 or MYCMA_0826

3. R08161, EC 1.14.19.2
   2 H2O + an oxidized electron acceptor + Hexadecenoyl-[acyl-carrier protein] <=> AH2 + dioxygen + palmitoyl-[acyl-carrier protein]  (intracellular)
   Genes: MYCMA_0401 or MYCMA_0664 or MYCMA_1137 or MYCMA_1376 or MYCMA_1850 or MYCMA_2444

4. Acyl-[acyl-carrier-protein],hydrogen-donor:oxygen oxidoreductase, EC 1.14.19.2
   Oleoyl-[acyl-carrier protein] + 2 H2O + an oxidized electron acceptor <=> Octadecanoyl-[acyl-carrier protein] + AH2 + dioxygen  (intracellular)
   Genes: MYCMA_0401 or MYCMA_0664 or MYCMA_1137 or MYCMA_1376 or MYCMA_1850 or MYCMA_2444

5. R07765, EC 1.3.1.93
   H(+) + NADH(2-) + (2E)-Octadecenoyl-[acp] <=> Octadecanoyl-[acyl-carrier protein] + NAD(+)  (intracellular)
   Genes: MYCMA_0826 or MYCMA_2224

6. R08163, EC 3.1.2.14
   stearate + holo-[acyl-carrier protein] <=> Octadecanoyl-[acyl-carrier protein] + H2O  (intracellular)
   Genes: MYCMA_0826

7. Tetradecanoyl-[acyl-carrier protein]:malonyl-CoA C-acyltransferase(decarboxylating, oxoacyl- and enoyl-reducing), EC 1.3.1.9, 2.3.1.86
   H(+) + NADH(2-) + trans-Tetradec-2-enoyl-[acp] <=> myristoyl-[acyl-carrier protein] + NAD(+)  (intracellular)
   Genes: MYCMA_2224 or MYCMA_0826

8. Tetradecanoyl-[acyl-carrier protein]:malonyl-[acyl-carrier-protein] C-acyltransferase (decarboxylating), EC 2.3.1.179, 2.3.1.180, 2.3.1.41, 2.3.1.85, 2.3.1.86
   CO(2) + 3-oxopalmitoyl-[acyl-carrier protein] + holo-[acyl-carrier protein] <=> carboxyacetyl-[acyl-carrier protein] + myristoyl-[acyl-carrier protein]  (intracellular)
   Genes: MYCMA_1062 or MYCMA_1063 or MYCMA_0826

9. Acyl-[acyl-carrier-protein]:malonyl-[acyl-carrier-protein] C-acyltransferase (decarboxylating), EC 2.3.1.179, 2.3.1.180, 2.3.1.41, 2.3.1.85, 2.3.1.86
   acetyl-[acyl-carrier protein] + carboxyacetyl-[acyl-carrier protein] <=> acetoacetyl-[acyl-carrier protein] + CO(2) + holo-[acyl-carrier protein]  (intracellular)
   Genes: MYCMA_1145 or MYCMA_1960 or MYCMA_0826 or MYCMA_1062 or MYCMA_1063

10. acetyl-CoA:[acyl-carrier-protein] S-acetyltransferase, EC 2.3.1.179, 2.3.1.180, 2.3.1.38, 2.3.1.41, 2.3.1.85, 2.3.1.86
   CoA + acetyl-[acyl-carrier protein] <=> acetyl-CoA(4-) + holo-[acyl-carrier protein]  (intracellular)
   Genes: MYCMA_1145 or MYCMA_1960 or MYCMA_0826

11. dodecanoyl-[acyl-carrier-protein]:malonyl-[acyl-carrier-protein] C-acyltransferase (decarboxylating), EC 2.3.1.179, 2.3.1.180, 2.3.1.41, 2.3.1.85, 2.3.1.86
   CO(2) + 3-Oxotetradecanoyl-[acp] + holo-[acyl-carrier protein] <=> carboxyacetyl-[acyl-carrier protein] + a dodecanoyl-[acp]  (intracellular)
   Genes: MYCMA_1062 or MYCMA_1063 or MYCMA_0826

12. Dodecanoyl-[acyl-carrier protein]:malonyl-CoA C-acyltransferase(decarboxylating, oxoacyl- and enoyl-reducing), EC 1.3.1.9, 2.3.1.86
   H(+) + NADH(2-) + trans-Dodec-2-enoyl-[acp] <=> a dodecanoyl-[acp] + NAD(+)  (intracellular)
   Genes: MYCMA_2224 or MYCMA_0826

13. Dodecanoyl-[acyl-carrier protein]: malonyl-CoA C-acyltransferase(decarboxylating, oxoacyl- and enoyl-reducing and thioester-hydrolysing), EC 1.3.1.10, 2.3.1.85
   H(+) + trans-Dodec-2-enoyl-[acp] + NADPH <=> NADP(+) + a dodecanoyl-[acp]  (intracellular)
   Genes: MYCMA_0826 or MYCMA_2224

14. R07763, EC 1.1.1.100
   H(+) + 3-Oxostearoyl-[acp] + NADPH <=> 3-Hydroxyoctadecanoyl-[acp] + NADP(+)  (intracellular)
   Genes: MYCMA_0307 or MYCMA_0502 or MYCMA_1064 or MYCMA_2311 or MYCMA_2469 or MYCMA_0826

15. R07764, EC 4.2.1.134
   H2O + (2E)-Octadecenoyl-[acp] <=> 3-Hydroxyoctadecanoyl-[acp]  (intracellular)
   Genes: MYCMA_0826

16. (3R)-3-Hydroxypalmitoyl-[acyl-carrier-protein]:NADP+ oxidoreductase, EC 1.1.1.100, 2.3.1.85, 2.3.1.86
   H(+) + 3-oxopalmitoyl-[acyl-carrier protein] + NADPH <=> (3R)-3-Hydroxypalmitoyl-[acyl-carrier protein] + NADP(+)  (intracellular)
   Genes: MYCMA_0307 or MYCMA_0502 or MYCMA_1064 or MYCMA_2311 or MYCMA_2469 or MYCMA_0826

17. (3R)-3-Hydroxypalmitoyl-[acyl-carrier-protein] hydro-lyase, EC 2.3.1.85, 2.3.1.86, 4.2.1.59, 4.2.1.61
   H2O + trans-Hexadec-2-enoyl-[acp] <=> (3R)-3-Hydroxypalmitoyl-[acyl-carrier protein]  (intracellular)
   Genes: MYCMA_0826

18. (3R)-3-Hydroxytetradecanoyl-[acyl-carrier-protein]:NADP+ oxidoreductase, EC 1.1.1.100, 2.3.1.85, 2.3.1.86
   H(+) + 3-Oxotetradecanoyl-[acp] + NADPH <=> (3R)-3-Hydroxytetradecanoyl-[acyl-carrier protein] + NADP(+)  (intracellular)
   Genes: MYCMA_0307 or MYCMA_0502 or MYCMA_1064 or MYCMA_2311 or MYCMA_2469 or MYCMA_0826

19. (3R)-3-Hydroxypalmitoyl-[acyl-carrier-protein] hydro-lyase, EC 2.3.1.85, 2.3.1.86, 4.2.1.59, 4.2.1.61
   H2O + trans-Tetradec-2-enoyl-[acp] <=> (3R)-3-Hydroxytetradecanoyl-[acyl-carrier protein]  (intracellular)
   Genes: MYCMA_0826

20. (3R)-3-Hydroxydodecanoyl-[acyl-carrier-protein]:NADP+ oxidoreductase, EC 1.1.1.100, 2.3.1.85, 2.3.1.86
   H(+) + 3-Oxododecanoyl-[acp] + NADPH <=> (R)-3-Hydroxydodecanoyl-[acp] + NADP(+)  (intracellular)
   Genes: MYCMA_0307 or MYCMA_0502 or MYCMA_1064 or MYCMA_2311 or MYCMA_2469 or MYCMA_0826

21. (3R)-3-Hydroxybutanoyl-[acyl-carrier-protein] hydro-lyase, EC 2.3.1.85, 2.3.1.86, 4.2.1.58, 4.2.1.59, 4.2.1.60, 4.2.1.61
   H2O + trans-Dodec-2-enoyl-[acp] <=> (R)-3-Hydroxydodecanoyl-[acp]  (intracellular)
   Genes: MYCMA_0826

22. (3R)-3-Hydroxydecanoyl-[acyl-carrier-protein]:NADP+ oxidoreductase, EC 1.1.1.100, 2.3.1.85, 2.3.1.86
   H(+) + 3-Oxodecanoyl-[acp] + NADPH <=> (3R)-3-Hydroxydecanoyl-[acyl-carrier protein] + NADP(+)  (intracellular)
   Genes: MYCMA_0307 or MYCMA_0502 or MYCMA_1064 or MYCMA_2311 or MYCMA_2469 or MYCMA_0826

23. (3R)-3-Hydroxybutanoyl-[acyl-carrier-protein] hydro-lyase, EC 2.3.1.85, 2.3.1.86, 4.2.1.58, 4.2.1.59, 4.2.1.60, 4.2.1.61
   H2O + trans-Dec-2-enoyl-[acp] <=> (3R)-3-Hydroxydecanoyl-[acyl-carrier protein]  (intracellular)
   Genes: MYCMA_0826

24. (3R)-3-Hydroxyoctanoyl-[acyl-carrier-protein]:NADP+ oxidoreductase, EC 1.1.1.100, 2.3.1.85, 2.3.1.86
   H(+) + 3-Oxooctanoyl-[acp] + NADPH <=> (3R)-3-Hydroxyoctanoyl-[acyl-carrier protein] + NADP(+)  (intracellular)
   Genes: MYCMA_0307 or MYCMA_0502 or MYCMA_1064 or MYCMA_2311 or MYCMA_2469 or MYCMA_0826

25. (3R)-3-Hydroxybutanoyl-[acyl-carrier-protein] hydro-lyase, EC 2.3.1.85, 2.3.1.86, 4.2.1.58, 4.2.1.59, 4.2.1.61
   H2O + trans-Oct-2-enoyl-[acp] <=> (3R)-3-Hydroxyoctanoyl-[acyl-carrier protein]  (intracellular)
   Genes: MYCMA_0826

26. (3R)-3-Hydroxyhexanoyl-[acyl-carrier-protein]:NADP+ oxidoreductase, EC 1.1.1.100, 2.3.1.85, 2.3.1.86
   H(+) + 3-Oxohexanoyl-[acp] + NADPH <=> (R)-3-Hydroxyhexanoyl-[acp] + NADP(+)  (intracellular)
   Genes: MYCMA_0307 or MYCMA_0502 or MYCMA_1064 or MYCMA_2311 or MYCMA_2469 or MYCMA_0826

27. (3R)-3-Hydroxybutanoyl-[acyl-carrier-protein] hydro-lyase, EC 2.3.1.85, 2.3.1.86, 4.2.1.58, 4.2.1.59
   H2O + trans-Hex-2-enoyl-[acp] <=> (R)-3-Hydroxyhexanoyl-[acp]  (intracellular)
   Genes: MYCMA_0826

28. (3R)-3-Hydroxybutanoyl-[acyl-carrier protein]:NADP+ oxidoreductase, EC 1.1.1.100, 2.3.1.85, 2.3.1.86
   H(+) + acetoacetyl-[acyl-carrier protein] + NADPH <=> NADP(+) + (3R)-3-Hydroxybutanoyl-[acyl-carrier protein]  (intracellular)
   Genes: MYCMA_0307 or MYCMA_0502 or MYCMA_1064 or MYCMA_2311 or MYCMA_2469 or MYCMA_0826

29. (3R)-3-Hydroxybutanoyl-[acyl-carrier-protein] hydro-lyase, EC 4.2.1.58, 4.2.1.59
   H2O + But-2-enoyl-[acyl-carrier protein] <=> (3R)-3-Hydroxybutanoyl-[acyl-carrier protein]  (intracellular)
   Genes: MYCMA_0826

30. Hexadecanoyl-[acyl-carrier protein:malonyl-CoA C-acyltransferase(decarboxylating, oxoacyl- and enoyl-reducing and thioester-hydrolysing), EC 1.3.1.10, 2.3.1.85
   H(+) + trans-Hexadec-2-enoyl-[acp] + NADPH <=> NADP(+) + palmitoyl-[acyl-carrier protein]  (intracellular)
   Genes: MYCMA_0826 or MYCMA_2224

31. Oleoyl-[acyl-carrier protein] hydrolase, EC 2.3.1.85, 3.1.2.14
   H2O + palmitoyl-[acyl-carrier protein] <=> H(+) + palmitate + holo-[acyl-carrier protein]  (intracellular)
   Genes: MYCMA_0826

32. Decanoyl-[acyl-carrier protein]:malonyl-[acyl-carrier-protein] C-acyltransferase (decarboxylating), EC 2.3.1.179, 2.3.1.180, 2.3.1.41, 2.3.1.85, 2.3.1.86
   CO(2) + 3-Oxododecanoyl-[acp] + holo-[acyl-carrier protein] <=> decanoyl-[acyl-carrier protein] + carboxyacetyl-[acyl-carrier protein]  (intracellular)
   Genes: MYCMA_1062 or MYCMA_1063 or MYCMA_0826

33. Decanoyl-[acyl-carrier protein]:malonyl-CoA C-acyltransferase(decarboxylating, oxoacyl- and enoyl-reducing), EC 1.3.1.9, 2.3.1.86
   H(+) + NADH(2-) + trans-Dec-2-enoyl-[acp] <=> decanoyl-[acyl-carrier protein] + NAD(+)  (intracellular)
   Genes: MYCMA_2224 or MYCMA_0826

34. Decanoyl-[acyl-carrier protein]:malonyl-CoA C-acyltransferase(decarboxylating, oxoacyl- and enoyl-reducing and thioester-hydrolysing), EC 1.3.1.10, 2.3.1.85
   H(+) + trans-Dec-2-enoyl-[acp] + NADPH <=> decanoyl-[acyl-carrier protein] + NADP(+)  (intracellular)
   Genes: MYCMA_0826 or MYCMA_2224

35. Tetradecanoyl-[acyl-carrier protein]:malonyl-CoA C-acyltransferase(decarboxylating, oxoacyl- and enoyl-reducing and thioester-hydrolysing), EC 1.3.1.10, 2.3.1.85
   H(+) + trans-Tetradec-2-enoyl-[acp] + NADPH <=> NADP(+) + myristoyl-[acyl-carrier protein]  (intracellular)
   Genes: MYCMA_0826 or MYCMA_2224

36. Octanoyl-[acyl-carrier protein]:malonyl-CoA C-acyltransferase(decarboxylating, oxoacyl- and enoyl-reducing and thioester-hydrolysing), EC 1.3.1.10, 2.3.1.85
   H(+) + trans-Oct-2-enoyl-[acp] + NADPH <=> NADP(+) + octanoyl-[acyl-carrier protein]  (intracellular)
   Genes: MYCMA_0826 or MYCMA_2224

37. Hexanoyl-[acyl-carrier protein]:oxoacyl- and enoyl-reducing and thioester-hydrolysing), EC 1.3.1.10, 2.3.1.85
   H(+) + trans-Hex-2-enoyl-[acp] + NADPH <=> Hexanoyl-[acp] + NADP(+)  (intracellular)
   Genes: MYCMA_0826 or MYCMA_2224

38. Hexanoyl-[acyl-carrier protein]:malonyl-CoA C-acyltransferase(decarboxylating, oxoacyl- and enoyl-reducing), EC 1.3.1.9, 2.3.1.86
   H(+) + NADH(2-) + trans-Hex-2-enoyl-[acp] <=> Hexanoyl-[acp] + NAD(+)  (intracellular)
   Genes: MYCMA_2224 or MYCMA_0826

39. hexanoyl-[acyl-carrier protein]:malonyl-[acyl-carrier-protein] C-acyltransferase (decarboxylating), EC 2.3.1.179, 2.3.1.180, 2.3.1.41, 2.3.1.85, 2.3.1.86
   CO(2) + 3-Oxooctanoyl-[acp] + holo-[acyl-carrier protein] <=> carboxyacetyl-[acyl-carrier protein] + Hexanoyl-[acp]  (intracellular)
   Genes: MYCMA_1062 or MYCMA_1063 or MYCMA_0826

40. Octanoyl-[acyl-carrier protein]:malonyl-[acyl-carrier-protein] C-acyltransferase (decarboxylating), EC 2.3.1.179, 2.3.1.180, 2.3.1.41, 2.3.1.85, 2.3.1.86
   CO(2) + 3-Oxodecanoyl-[acp] + holo-[acyl-carrier protein] <=> carboxyacetyl-[acyl-carrier protein] + octanoyl-[acyl-carrier protein]  (intracellular)
   Genes: MYCMA_1062 or MYCMA_1063 or MYCMA_0826

41. butyryl-[acyl-carrier protein]:malonyl-[acyl-carrier-protein] C-acyltransferase (decarboxylating), EC 2.3.1.179, 2.3.1.180, 2.3.1.41, 2.3.1.85, 2.3.1.86
   CO(2) + 3-Oxohexanoyl-[acp] + holo-[acyl-carrier protein] <=> carboxyacetyl-[acyl-carrier protein] + Butyryl-[acp]  (intracellular)
   Genes: MYCMA_1062 or MYCMA_1063 or MYCMA_0826

42. Butyryl-[acyl-carrier protein]:malonyl-CoA C-acyltransferase(decarboxylating, oxoacyl- and enoyl-reducing), EC 1.3.1.9, 2.3.1.86
   H(+) + NADH(2-) + But-2-enoyl-[acyl-carrier protein] <=> Butyryl-[acp] + NAD(+)  (intracellular)
   Genes: MYCMA_2224 or MYCMA_0826

43. Butyryl-[acyl-carrier protein]:malonyl-CoA C-acyltransferase(decarboxylating, oxoacyl- and enoyl-reducing and thioester-hydrolysing), EC 1.3.1.10
   H(+) + But-2-enoyl-[acyl-carrier protein] + NADPH <=> Butyryl-[acp] + NADP(+)  (intracellular)
   Genes: MYCMA_0826 or MYCMA_2224

44. Octanoyl-[acyl-carrier protein]:malonyl-CoA C-acyltransferase(decarboxylating, oxoacyl- and enoyl-reducing), EC 1.3.1.9, 2.3.1.86
   H(+) + NADH(2-) + trans-Oct-2-enoyl-[acp] <=> NAD(+) + octanoyl-[acyl-carrier protein]  (intracellular)
   Genes: MYCMA_2224 or MYCMA_0826

45. Malonyl-CoA:[acyl-carrier-protein] S-malonyltransferase, EC 2.3.1.0, 2.3.1.39, 2.3.1.85, 2.3.1.86
   CoA + carboxyacetyl-[acyl-carrier protein] <=> malonyl-CoA(5-) + holo-[acyl-carrier protein]  (intracellular)
   Genes: MYCMA_0971

46. Acetyl-CoA:carbon-dioxide ligase (ADP-forming), EC 6.4.1.2
   H(+) + malonyl-CoA(5-) + ADP + phosphate <=> acetyl-CoA(4-) + ATP + bicarbonate  (intracellular)
   Genes: MYCMA_2001 or MYCMA_2511

47. Palmitate:CoA ligase (AMP-forming), EC 6.2.1.12, 6.2.1.3
   diphosphate(3-) + AMP + palmitoyl-CoA <=> palmitate + CoA + ATP  (intracellular)
   Genes: MYCMA_1037

Genes: MYCMA_2224, MYCMA_0826, MYCMA_0401, MYCMA_0664, MYCMA_1137, MYCMA_1376, MYCMA_1850, MYCMA_2444, MYCMA_1062, MYCMA_1063, MYCMA_0307, MYCMA_0502, MYCMA_1064, MYCMA_2311, MYCMA_2469, MYCMA_1145, MYCMA_1960, MYCMA_0971, MYCMA_1037, MYCMA_2001, MYCMA_2511